GPB:bin_000082 (msysbio/microbetag): Fructose and mannose metabolism
Organism: an organism or community that the file does not name
5 reactions and 2 genes.
The model file names no subsystems; reactions are grouped by the subsystem or pathway that their identifiers have in BiGG, VMH, KEGG or MetaCyc, so a group may be only a fragment of its pathway.

1. A6PAG
   ATP + D-Galactose → ADP + D-Galactose 6-phosphate + H+  (cytosol)

2. CD6P
   CTP + D-Fructose 6-phosphate → CDP + D-Fructose 1,6-bisphosphate + H+  (cytosol)
   Genes: GPB_bin_000082_GPB_bin_000082_contig_000001_1081

3. D Fructose 1 phosphate D glyceraldehyde 3 phosphate lyase, EC 4.1.2.13
   D-Fructose 1-phosphate ⇌ Dihydroxyacetone phosphate + D-Glyceraldehyde  (cytosol)
   Genes: GPB_bin_000082_GPB_bin_000082_contig_000001_1914

4. ID6P
   D-Fructose 6-phosphate + ITP → D-Fructose 1,6-bisphosphate + H+ + IDP  (cytosol)
   Genes: GPB_bin_000082_GPB_bin_000082_contig_000001_1081

5. UTP:D-fructose-6-phosphate 1-phosphotransferase EC:2.7.1.11
   D-Fructose 6-phosphate + UTP → D-Fructose 1,6-bisphosphate + H+ + UDP  (cytosol)
   Genes: GPB_bin_000082_GPB_bin_000082_contig_000001_1081